SRR9206270.asm1 (Gibbons-Lab/2021_microbiome_course_data): Lipid Metabolism
Organism: an organism or community that the file does not name
11 reactions and 7 genes.
The model file names no subsystems; reactions are grouped by the subsystem or pathway that their identifiers have in BiGG, VMH, KEGG or MetaCyc, so a group may be only a fragment of its pathway.

1. 3-Methyl-2-oxopentanoate:lipoamide oxidoreductase(decarboxylating and acceptor-2-methylpropanoylating) (3M2OPLOXRD), EC 1.2.4.4
   (S)-3-Methyl-2-oxopentanoate + H+ + Lipoamide -> S-(2-Methylbutanoyl)-dihydrolipoamide + CO2  (cytosol)
   Genes: k141_37_30
   MetaNetX MNXR94911

2. S-2-methylbutanoyl-CoA enzyme N6-dihydrolipoyllysine (BKDC1)
   S-(2-Methylbutanoyl)-dihydrolipoamide + CoA <-> 2-Methylbutanoyl-CoA + Dihydrolipoamide  (cytosol)
   Genes: k141_37_29

3. 2-methylpropanoyl-CoA enzyme N6-dihydrolipoyllysine (AT_MBD2)
   Dihydrolipoamide + Isobutyryl-CoA <-> S-(2-Methylpropanoyl)-dihydrolipoamide + CoA + H+  (cytosol)
   Genes: k141_37_29

4. Alkaline phosphatase (ALKP_1)
   Dihydroxyacetone phosphate + H2O -> Dihydroxyacetone + Phosphate  (cytosol)
   Genes: k141_115_44

5. BKDA2
   3-Methyl-2-oxobutanoate + Lipoamide -> S-(2-Methylpropanoyl)-dihydrolipoamide + CO2  (cytosol)
   Genes: k141_37_30

6. Glycerate kinase (GLYCK_1)
   ATP + (R)-Glycerate -> 3-Phospho-D-glycerate + ADP + H+  (cytosol)
   Genes: k141_32_73

7. Glycerophosphodiester phosphodiesterase (Glycerophosphocholine) (GPDDA1_1)
   Sn-Glycero-3-phosphocholine + H2O -> Choline + Glycerol 3-phosphate + H+  (extracellular space)
   Genes: k141_71_35 or k141_87_157

8. Glycerophosphodiester phosphodiesterase (Glycerophosphoethanolamine) (GPDDA2_1)
   Glycerophosphoglycerol + H2O -> Glycerol 3-phosphate + Glycerol + H+  (extracellular space)
   Genes: k141_71_35 or k141_87_157

9. Glycerophosphodiester phosphodiesterase (Glycerophosphoserine) (GPDDA3_1)
   Glycerophosphoserine + H2O -> Glycerol 3-phosphate + H+ + L-Serine  (extracellular space)
   Genes: k141_71_35 or k141_87_157

10. Glycerophosphodiester phosphodiesterase (Glycerophosphoglycerol) (GPDDA4_1)
   Glycerophosphoglycerol [extracellular space] + H2O [cytosol] -> Glycerol 3-phosphate [cytosol] + Glycerol [cytosol] + H+ [cytosol]
   Genes: k141_71_35 or k141_87_157

11. NAD diphosphatase, peroxisomal (NADDPp_1)
   H2O + NAD+ <-> AMP + NMN + 2 H+  (cytosol)
   Genes: k141_22_213